One subsystem of AGORA2 Escherichia coli TW07945, a genome-scale metabolic model of Escherichia coli TW07945, version 2.01: 20 reactions and 22 genes.

1. Methyltransferase, EC 2.1.1.-
   5 Methyltetrahydropteroyltri L glutamate + S-Adenosyl-L-homocysteine + H+ <=> S-Adenosyl-L-methionine + Tetrahydropteroyltri L glutamate  (cytosol)
   Genes: ECTW07945_RS02825
   MetaNetX MNXR29256

2. S-adenosylhomocysteine nucleosidase reversible, EC 3.2.2.9
   S-Adenosyl-L-homocysteine + H2O <=> Adenine + S-Ribosyl-L-homocysteine  (cytosol)
   Genes: ECTW07945_RS23570 and ECTW07945_RS23570
   MetaNetX MNXR579

3. S-ribosylhomocysteine cleavage enzyme, EC 4.4.1.21
   S-Ribosyl-L-homocysteine => 4,5-dihydroxy-2,3-pentanedione + L-homocysteine  (cytosol)
   Genes: ECTW07945_RS08755
   MetaNetX MNXR4623

4. Cystathionine Beta-Synthase, EC 4.2.1.22
   L-homocysteine + L-serine => L-cystathionine + H2O  (cytosol)
   Genes: 1005516.3.3162_5.peg or 1005516.3.3169_7.peg
   Rhea 10115; KEGG R01290; MetaNetX MNXR97019

5. cystathionine b-lyase, EC 4.4.1.8
   L-cystathionine + H2O => L-homocysteine + Ammonium + Pyruvate  (cytosol)
   Genes: ECTW07945_RS07125
   MetaNetX MNXR93712

6. Methionine Synthase, EC 2.1.1.13
   5-Methyltetrahydrofolate + L-homocysteine => H+ + L-methionine + 5,6,7,8-Tetrahydrofolate  (cytosol)
   Genes: 1005516.3.4881.peg
   Rhea 11175; KEGG R00946; MetaNetX MNXR101481

7. Methionine Adenosyltransferase, EC 2.5.1.6
   ATP + H2O + L-methionine => S-Adenosyl-L-methionine + phosphate + Diphosphate  (cytosol)
   Genes: ECTW07945_RS07445
   Rhea 21083; KEGG R00177; MetaNetX MNXR101407

8. L-methionine-S-oxide reductase, reversible, EC 1.8.4.13, 1.8.4.14
   L-Methionine Sulfoxide + Reduced thioredoxin <=> H2O + L-methionine + Oxidized thioredoxin  (cytosol)
   Genes: ECTW07945_RS00825
   MetaNetX MNXR83306

9. cysteine synthase (Thiosulfate), EC 2.5.1.47
   O-Acetyl-L-serine + Reduced thioredoxin + thiosulfate(2-) <=> Acetate + L-cysteine + H+ + Sulfite + Oxidized thioredoxin  (cytosol)
   Genes: ECTW07945_RS09930
   MetaNetX MNXR82091

10. Cysteine Desulfhydrase, EC 4.4.1.1
   L-cysteine + H2O => Hydrogen sulfide + Ammonium + Pyruvate  (cytosol)
   Genes: ECTW07945_RS07125
   MetaNetX MNXR82085

11. cysteine synthase, EC 2.5.1.47
   O-Acetyl-L-serine + Hydrogen sulfide => Acetate + L-cysteine + H+  (cytosol)
   Genes: 1005516.3.3162_5.peg or 1005516.3.3169_7.peg
   MetaNetX MNXR30965

12. O-Acetyl-L-homoserine succinate-lyase (adding cysteine), EC 2.5.1.48
   O-Acetyl-L-homoserine + L-cysteine => Acetate + L-cystathionine + H+  (cytosol)
   Genes: 1005516.3.4810.peg
   MetaNetX MNXR79604

13. O-succinylhomoserine lyase reversible, EC 4.2.99.9
   L-cysteine + O-Succinyl-L-homoserine <=> L-cystathionine + H+ + Succinate  (cytosol)
   Genes: ECTW07945_RS02280
   MetaNetX MNXR15065

14. O-succinylhomoserine lyase (elimination), reversible, EC 4.2.99.9
   H2O + O-Succinyl-L-homoserine <=> 2-Oxobutanoate + H+ + Ammonium + Succinate  (cytosol)
   Genes: ECTW07945_RS02280
   MetaNetX MNXR84197

15. 5 methyltetrahydropteroyltriglutamate homocysteine S methyltransferase, EC 2.1.1.14
   5 Methyltetrahydropteroyltri L glutamate + L-homocysteine => L-methionine + Tetrahydropteroyltri L glutamate  (cytosol)
   Genes: 1005516.3.4691_18.peg
   MetaNetX MNXR7613

16. homoserine O-succinyltransferase, EC 2.3.1.46
   L-homoserine + Succinyl-CoA => CoA + O-Succinyl-L-homoserine  (cytosol)
   Genes: 1005516.3.4875.peg
   MetaNetX MNXR3051

17. RE3009C
   Phosphoadenosine phosphosulfate + Reduced thioredoxin => 2 H+ + adenosine 3,5-bismonophosphate(4-) + Sulfite + Oxidized thioredoxin  (cytosol)
   Genes: ECTW07945_RS08405 and unknown gene
   MetaNetX MNXR83571

18. Serine acetyltransferase (EC 2.3.1.30)
   Acetyl-CoA + L-serine => O-Acetyl-L-serine + CoA  (cytosol)
   Genes: 1005516.3.2457_1.peg or 1005516.3.4405_1.peg or 1005516.3.475_4.peg
   MetaNetX MNXR4808

19. 2-keto-4-methylthiobutyrate transamination, EC 2.6.1.5, 2.6.1.57
   2-keto-4-methylthiobutyrate + L-glutamate => 2-Oxoglutarate + L-methionine  (cytosol)
   Genes: ECTW07945_RS21410
   KEGG R07396; MetaNetX MNXR95923

20. L-Serine Ammonia-Lyase Ec:4.3.1.17
   L-serine => Ammonium + Pyruvate  (cytosol)
   Genes: (ECTW07945_RS08215 or ECTW07945_RS06625 or ECTW07945_RS13780) and (ECTW07945_RS06625 or ECTW07945_RS08215 or ECTW07945_RS13780)
   MetaNetX MNXR84190

Genes: ECTW07945_RS02825, ECTW07945_RS23570, ECTW07945_RS07125, 1005516.3.3162_5.peg, 1005516.3.3169_7.peg, ECTW07945_RS09930, 1005516.3.4875.peg, ECTW07945_RS07445, 1005516.3.4810.peg, 1005516.3.4881.peg, ECTW07945_RS00825, 1005516.3.4691_18.peg, ECTW07945_RS08405, ECTW07945_RS08755, 1005516.3.2457_1.peg, 1005516.3.4405_1.peg, 1005516.3.475_4.peg, ECTW07945_RS02280, ECTW07945_RS21410, ECTW07945_RS08215, ECTW07945_RS06625, ECTW07945_RS13780

Subsystem: Methionine and cysteine metabolism